Fructose and mannose metabolism in Salmonella enterica subsp enterica serovar Enteritidis str CDC 2010K 1747
Subsystem of AGORA2 Salmonella enterica subsp enterica serovar Enteritidis str CDC 2010K 1747, a genome-scale metabolic model of Salmonella enterica subsp enterica serovar Enteritidis str CDC 2010K 1747, version 2.01. It holds 19 reactions and 20 genes.

- D-Fructose 1-phosphate <=> Dihydroxyacetone phosphate + D-Glyceraldehyde in the cytosol. D-Fructose 1-Phosphate D-Glyceraldehyde-3-Phosphate-Lyase (EC 4.1.2.13), encoded by SEEE1747_RS44940. Rhea 30854; KEGG R02568; MetaNetX MNXR99460.
- L-Fuculose 1-phosphate <=> Dihydroxyacetone phosphate + (S)-lactaldehyde in the cytosol. L-fuculose 1-phosphate aldolase (EC 4.1.2.17), encoded by SEEE1747_RS44465. MetaNetX MNXR82812.
- L-Rhamnulose 1-phosphate <=> Dihydroxyacetone phosphate + (S)-lactaldehyde in the cytosol. Rhamnulose-1-phosphate aldolase (EC 4.1.2.19), encoded by SEEE1747_RS26320. MetaNetX MNXR84117.
- L-fucose <=> L-fuculose in the cytosol. L-fucose isomerase (EC 5.3.1.25), encoded by SEEE1747_RS44475. MetaNetX MNXR2192.
- ATP + L-fuculose => ADP + L-Fuculose 1-phosphate + proton in the cytosol. L-fuculokinase (EC 2.7.1.51), encoded by SEEE1747_RS44480. MetaNetX MNXR2193.
- ATP + D-Mannose => ADP + proton + D-Mannose 6-phosphate in the cytosol. Hexokinase (D-Mannose:ATP) (EC 2.7.1.1, 2.7.1.7), no gene assigned. Rhea 11031; KEGG R01326; MetaNetX MNXR95795.
- D-Mannose 6-phosphate <=> D-Fructose 6-phosphate in the cytosol. Mannose-6-Phosphate Isomerase (EC 5.3.1.8), encoded by SEEE1747_RS36980 or SEEE1747_RS26190 or SEEE1747_RS28550 or SEEE1747_RS28660. KEGG R01819; MetaNetX MNXR101382.
- D-Mannitol 1-phosphate + Nicotinamide adenine dinucleotide <=> D-Fructose 6-phosphate + proton + Nicotinamide adenine dinucleotide - reduced in the cytosol. mannitol-1-phosphate 5-dehydrogenase (EC 1.1.1.17), encoded by SEEE1747_RS39310. MetaNetX MNXR83262.
- Nicotinamide adenine dinucleotide + D-Sorbitol 6-phosphate <=> D-Fructose 6-phosphate + proton + Nicotinamide adenine dinucleotide - reduced in the cytosol. sorbitol-6-phosphate dehydrogenase (EC 1.1.1.140), encoded by SEEE1747_RS43760. MetaNetX MNXR84172.
- D-Mannose 1-phosphate <=> D-Mannose 6-phosphate in the cytosol. Phosphomannomutase (EC 5.4.2.8), encoded by SEEE1747_RS28545 or SEEE1747_RS28655. Rhea 11143; KEGG R01818; MetaNetX MNXR101729.
- GDP + proton + D-Mannose 1-phosphate => GDP-alpha-D-mannose(2-) + hydrogenphosphate in the cytosol. Mannose-1-Phosphate Guanylyltransferase (GDP) (EC 2.7.7.22), encoded by SEEE1747_RS28550 or SEEE1747_RS28660. Rhea 12908; KEGG R00883; MetaNetX MNXR101376.
- GDP-alpha-D-mannose(2-) => GDP-4-dehydro-6-deoxy-alpha-D-mannose(2-) + Water in the cytosol. GDP-D-Mannose Dehydratase (EC 4.2.1.47), encoded by SEEE1747_RS28680. Rhea 23823; KEGG R00888; MetaNetX MNXR100377.
- GDP-4-dehydro-6-deoxy-alpha-D-mannose(2-) + proton + Nicotinamide adenine dinucleotide phosphate - reduced => GDP-L-fucose(2-) + Nicotinamide adenine dinucleotide phosphate in the cytosol. GDP-L-Fucose Synthase (EC 1.1.1.271), encoded by SEEE1747_RS28675. Rhea 18888; KEGG R05692; MetaNetX MNXR100108.
- Water + mannotriose (beta-1,4) <=> D-Galactose + Melibiose in the cytosol. Alpha-galactosidase (EC 3.2.1.22), encoded by SEEE1747_RS41815. MetaNetX MNXR79744.
- L-Rhamnose <=> L-Rhamnulose in the cytosol. L-rhamnose isomerase (EC 5.3.1.14), encoded by SEEE1747_RS26315. MetaNetX MNXR4630.
- ATP + L-Rhamnulose => ADP + proton + L-Rhamnulose 1-phosphate in the cytosol. rhamnulokinase (EC 2.7.1.5), encoded by SEEE1747_RS26310. MetaNetX MNXR4631.
- Nicotinamide adenine dinucleotide + D-glucitol => D-Fructose + proton + Nicotinamide adenine dinucleotide - reduced in the cytosol. D-Sorbitol Dehydrogenase (D-Fructose Producing) (EC 1.1.1.14, 1.1.1.15), no gene assigned. KEGG R00875; MetaNetX MNXR104283.
- ATP + D-Fructose => ADP + D-Fructose 6-phosphate + proton in the cytosol. Hexokinase (D-Fructose:ATP) (EC 2.7.1.1, 2.7.1.4), encoded by SEEE1747_RS26210. KEGG R00867; MetaNetX MNXR100614.
- D-glucose <=> D-Fructose in the cytosol. xylose isomerase (EC 5.3.1.5), encoded by SEEE1747_RS39435. MetaNetX MNXR93649.

Genes: SEEE1747_RS44940, SEEE1747_RS44475, SEEE1747_RS44480, SEEE1747_RS44465, SEEE1747_RS28675, SEEE1747_RS28680, SEEE1747_RS26210, SEEE1747_RS39310, SEEE1747_RS28550, SEEE1747_RS28660, SEEE1747_RS36980, SEEE1747_RS26190, SEEE1747_RS41815, SEEE1747_RS28545, SEEE1747_RS28655, SEEE1747_RS26315, SEEE1747_RS26310, SEEE1747_RS26320, SEEE1747_RS43760, SEEE1747_RS39435